1226325.0 (lanl/friendlyNets): Tyrosine metabolism
Organism: Clostridium sp. KLE 1755
4 reactions and 3 genes.
The model file names no subsystems; reactions are grouped by the subsystem or pathway that their identifiers have in BiGG, VMH, KEGG or MetaCyc, so a group may be only a fragment of its pathway.

- H+ + Fumarate + Acetoacetate ⇌ Fumarylacetoacetate + H2O in the cytosol. 4-fumarylacetoacetate fumarylhydrolase (EC 3.7.1.2), encoded by WP_268060791.1.
- H+ + L-Tyrosine → Tyramine + CO2 in the cytosol. L-tyrosine carboxy-lyase (tyramine-forming) (EC 4.1.1.25, 4.1.1.28), encoded by WP_268060451.1.
- L-Dopa + H+ → Dopamine + CO2 in the cytosol. 3,4-Dihydroxy-L-phenylalanine carboxy-lyase (EC 4.1.1.25, 4.1.1.28), encoded by WP_268060451.1.
- 5-Carboxy-2-oxohept-3-enedioate + H+ → 2-Hydroxyhepta-2,4-dienedioate + CO2 in the cytosol. 5-Oxopent-3-ene-1,2,5-tricarboxylate carboxy-lyase (EC 4.1.1.68), encoded by WP_268062315.1.

Genes: WP_268060791.1, WP_268060451.1, WP_268062315.1